Homo sapiens (RyanYip-Kat/scCompass): Nucleotides
Organism: Homo sapiens
167 reactions and 107 genes.

- AMP + ATP <-> 2 ADP in the cytosol. Adenylate kinase (EC 2.7.4.3), encoded by AK5 or AK7 or AK1 or AK5.
- AMP + ATP <-> 2 ADP in the mitochondria. Adenylate kinase  mitochondrial (EC 2.7.4.3), encoded by AK4 or AK4 or AK2 or AK2 or AK4 or AK2.
- AMP + GTP <-> ADP + GDP in the cytosol. Adentylate kinase (GTP) (EC 2.7.4.10, 2.7.4.4), encoded by AK5 or AK5.
- AMP + GTP <-> ADP + GDP in the mitochondria. Adentylate kinase  GTP (EC 2.7.4.10, 2.7.4.4), encoded by AK3.
- ATP -> CAMP + Diphosphate in the cytosol. Adenylate cyclase (EC 4.6.1.1), encoded by ADCY9 or ADCY1 or ADCY2 or ADCY6 or ADCY10 or ADCY6 or ADCY3 or ADCY8 or ADCY7 or ADCY4 or ADCY5.
- CAMP + H2O -> AMP + H+ in the cytosol. 3',5'-cyclic-nucleotide phosphodiesterase (EC 3.1.4.17, 3.1.4.53), encoded by PDE11A or PDE8A or PDE1A or PDE4A or PDE8A or PDE8A or PDE1A or PDE1C or PDE4C or PDE1B or PDE4B or PDE3A or PDE8A or PDE7A or PDE7A or PDE4D or PDE3B or PDE10A or PDE3B or PDE2A or PDE8A or PDE7B or PDE8B.
- Adenosine + ATP -> ADP + AMP + H+ in the mitochondria. Adenosine kinase, mitochondria (EC 2.7.1.20, 2.7.1.74), no gene assigned.
- ADPglucose + H2O -> AMP + D-Glucose 1-phosphate + 2 H+ in the cytosol. ADPglucose diphosphatase (EC 3.6.1.13, 3.6.1.21, 3.6.1.9), encoded by NUDT5.
- Adpman c + H2O -> AMP + 2 H+ + D-Mannose 1-phosphate in the cytosol. ADPmannose diphosphatase (EC 3.6.1.21), encoded by NUDT5.
- ADPribose + H2O -> AMP + 2 H+ + Alpha-D-Ribose 5-phosphate in the cytosol. ADPribose diphosphatase (EC 3.6.1.13), encoded by NUDT5.
- ADPribose + H2O -> AMP + 2 H+ + Alpha-D-Ribose 5-phosphate in the mitochondria. ADPribose diphosphatase (mitochondrial) (EC 3.6.1.13), encoded by NUDT9 or NUDT9 or NUDT9.
- AMP + H2O + H+ -> IMP + Ammonium in the cytosol. Adenosine monophosphate deaminase (EC 3.5.4.17, 3.5.4.6), encoded by AMPD2 or AMPD1 or AMPD3 or AMPD2 or AMPD2.
- L-Aspartate + GTP + IMP -> N6-(1,2-Dicarboxyethyl)-AMP + GDP + 2 H+ + Phosphate in the cytosol. Adenylosuccinate synthase (EC 6.3.4.4), encoded by ADSS1 or ADSS2 or ADSS1.
- N6-(1,2-Dicarboxyethyl)-AMP -> AMP + Fumarate in the cytosol. Adenylsuccinate lyase (EC 4.3.2.2), encoded by ADSL or ADSL.
- H2O + IMP + NAD+ -> H+ + NADH + Xanthosine 5'-phosphate in the cytosol. IMP dehydrogenase (EC 1.1.1.205), encoded by IMPDH2 or IMPDH1 or IMPDH1.
- ATP + L-Glutamine + H2O + Xanthosine 5'-phosphate -> AMP + L-Glutamate + GMP + 2 H+ + Diphosphate in the cytosol. GMP synthase (EC 6.3.5.2), encoded by GMPS.
- ATP + GMP <-> ADP + GDP in the cytosol. Guanylate kinase (GMP:ATP) (EC 2.7.4.8), encoded by GUK1.
- GMP + 2 H+ + NADPH -> IMP + NADP+ + Ammonium in the cytosol. GMP reductase (EC 1.7.1.7), encoded by GMPR2 or GMPR or GMPR2 or GMPR2.
- GMP + H2O -> Guanosine + Phosphate in the cytosol. 5'-nucleotidase (GMP) (EC 3.1.3.5), encoded by NT5C2.
- H2O + Xanthosine 5'-phosphate -> Phosphate + Xanthosine in the cytosol. 5'-nucleotidase (XMP) (EC 3.1.3.5), encoded by NT5C2.
- Phosphate + Xanthosine <-> Alpha-D-Ribose 1-phosphate + Xanthine in the cytosol. Purine-nucleoside phosphorylase (Xanthosine) (EC 2.4.2.-, 2.4.2.1), encoded by PNP.
- Adenosine + Phosphate <-> Adenine + Alpha-D-Ribose 1-phosphate in the cytosol. Purine-nucleoside phosphorylase (Adenosine) (EC 2.4.2.1), encoded by PNP.
- P1,P4-Bis(5'-adenosyl) tetraphosphate + H2O -> AMP + ATP + 2 H+ in the cytosol. Ap4A hydrolase, asymmetrically (EC 3.6.1.17, 3.6.1.61), encoded by NUDT2 or NUDT2 or NUDT2.
- ATP + 2 H2O -> AMP + 2 H+ + 2 Phosphate in the extracellular space. ATP diphosphohydrolase (EC 3.6.1.5), encoded by ENTPD6 or ENTPD1 or ENTPD2 or ENTPD2 or ENTPD3 or ENTPD5.
- ADP + H2O -> AMP + H+ + Phosphate in the extracellular space. ATP diphosphohydrolase (EC 3.1.3, 3.1.3.2, 3.6.1.15), encoded by ENTPD6 or ENTPD1 or ENTPD2 or ENTPD2 or ENTPD3 or ENTPD5.
- H2O + Adenosine 3',5'-bisphosphate -> AMP + Phosphate in the cytosol. 3',5'-bisphosphate nucleotidase (EC 3.1.3.7, 3.1.3.97), encoded by BPNT1.
- ATP + Cytidine -> ADP + CMP + H+ in the cytosol. ATP:cytidine 5'-phosphotransferase (EC 2.7.1.213, 2.7.1.48), encoded by UCK2 or UCK1.
- ATP + Cytidine -> ADP + CMP + H+ in the mitochondria. Cytidine kinase (ATP), mitochondrial (EC 2.7.1.213, 2.7.1.48), no gene assigned.
- Cytidine + H2O + H+ -> Ammonium + Uridine in the nucleus. Cytidine deaminase, nuclear (EC 3.5.4.5), encoded by AICDA.
- ATP + CMP <-> ADP + CDP in the cytosol. Cytidylate kinase (CMP) (EC 2.7.4.14, 2.7.4.25), encoded by CMPK1.
- CMP + DGTP <-> CDP + DGDP in the cytosol. Cytidylate kinase (CMP,dGTP), encoded by CMPK1.
- CMP + GTP <-> CDP + GDP in the cytosol. Cytidylate kinase (CMP)(GTP), encoded by AK5 or AK5.
- CTP + DCMP <-> CDP + DCDP in the cytosol. Adenylate kinase, encoded by CMPK1.
- CMP + CTP <-> 2 CDP in the cytosol. Adenylate kinase, encoded by CMPK1.
- CMP + UTP <-> CDP + UDP in the cytosol. Cytidylate kinase (CMP,UTP), encoded by CMPK1.
- CMP + DATP <-> CDP + DADP in the cytosol. Cytidylate kinase (CMP,dATP), encoded by CMPK1.
- CMP + DCTP <-> CDP + DCDP in the cytosol. Cytidylate kinase (CMP,dCTP), encoded by CMPK1.
- ATP + CDP <-> ADP + CTP in the cytosol. Nucleoside-diphosphate kinase (ATP:CDP) (EC 2.7.4.6), encoded by NME6 or (NME2 and NME1) or (NME1 and NME2) or NME7 or NME7 or NME3.
- CTP + UMP <-> CDP + UDP in the cytosol. UMP kinase (CTP), encoded by CMPK1.
- CDP + Reduced thioredoxin -> DCDP + H2O + Oxidized thioredoxin in the cytosol. Ribonucleoside-diphosphate reductase (CDP) (EC 1.17.4.1), encoded by RRM1 and RRM2.
- DCMP + DGTP <-> DCDP + DGDP in the cytosol. Cytidylate kinase (dCMP,dGTP), encoded by CMPK1.
- DCMP + DCTP <-> 2 DCDP in the cytosol. Cytidylate kinase (dCMP,dCTP), encoded by CMPK1.
- DATP + DCMP <-> DADP + DCDP in the cytosol. Cytidylate kinase (dCMP,dATP), encoded by CMPK1.
- DAMP + DATP <-> 2 DADP in the cytosol. Adenylate kinase (d form), encoded by AK5 or AK5.
- ATP + DADP <-> ADP + DATP in the cytosol. Nucleoside-diphosphate kinase (ATP:dADP) (EC 2.7.4.6), encoded by NME7 or NME6 or (NME1 and NME2) or NME3 or NME7 or (NME2 and NME1).
- DATP + UMP <-> DADP + UDP in the cytosol. UMP kinase (dATP), encoded by CMPK1.
- DCMP + UTP <-> DCDP + UDP in the cytosol. Cytidylate kinase (dCMP,UTP), encoded by CMPK1.
- ATP + DCMP <-> ADP + DCDP in the cytosol. Cytidylate kinase (dCMP) (EC 2.7.4.13, 2.7.4.14, 2.7.4.25), encoded by CMPK1.
- DCMP + GTP <-> DCDP + GDP in the cytosol. Cytidylate kinase (dCMP)(GTP), encoded by AK5 or AK5.
- DCDP + H2O -> DCMP + H+ + Phosphate in the cytosol. Nucleoside-diphosphatase (dCDP) (EC 3.6.1.12, 3.6.1.6), no gene assigned.
- ATP + DCDP <-> ADP + DCTP in the cytosol. Nucleoside-diphosphate kinase (ATP:dCDP) (EC 2.7.4.6), encoded by NME7 or NME6 or (NME1 and NME2) or NME3 or NME7 or (NME2 and NME1).
- DCTP + UMP <-> DCDP + UDP in the cytosol. UMP kinase (dCTP), encoded by CMPK1.
- ATP + DGMP <-> ADP + DGDP in the cytosol. Deoxyguanylate kinase (dGMP:ATP) (EC 2.7.4.12, 2.7.4.13, 2.7.4.8), encoded by GUK1.
- ATP + DGDP <-> ADP + DGTP in the cytosol. Nucleoside-diphosphate kinase (ATP:dGDP) (EC 2.7.4.6), encoded by NME7 or NME6 or (NME2 and NME1) or NME3 or NME7 or (NME1 and NME2).
- DGTP + UMP <-> DGDP + UDP in the cytosol. UMP kinase (dGTP), encoded by CMPK1.
- H+ + NADPH + Oxidized thioredoxin -> NADP+ + Reduced thioredoxin in the cytosol. Thioredoxin reductase (NADPH) (EC 1.6.4.5, 1.8.1.9), encoded by TXNRD1 or TXNRD1 or TXNRD1 or TXNRD1.
- ADP + Reduced thioredoxin -> DADP + H2O + Oxidized thioredoxin in the cytosol. Ribonucleoside-diphosphate reductase (ADP) (EC 1.17.4.1), encoded by RRM1 and RRM2.
- GDP + Reduced thioredoxin -> DGDP + H2O + Oxidized thioredoxin in the cytosol. Ribonucleoside-diphosphate reductase (GDP) (EC 1.17.4.1), encoded by RRM1 and RRM2.
- Reduced thioredoxin + UDP -> DUDP + H2O + Oxidized thioredoxin in the cytosol. Ribonucleoside-diphosphate reductase (UDP) (EC 1.17.4.1), encoded by RRM1 and RRM2.
- DUDP + H2O -> DUMP + H+ + Phosphate in the cytosol. Nucleoside-diphosphatase (dUDP) (EC 3.6.1.23), encoded by DTYMK.
- DUMP + 5,10-Methylenetetrahydrofolate -> 7,8-Dihydrofolate + DTMP in the cytosol. Thymidylate synthase (EC 2.1.1.45), encoded by TYMS.
- ATP + DTMP <-> ADP + DTDP in the cytosol. DTMP kinase (EC 2.7.4.12, 2.7.4.13, 2.7.4.9), encoded by DTYMK.
- ATP + DTDP <-> ADP + DTTP in the cytosol. Nucleoside-diphosphate kinase (ATP:dTDP) (EC 2.7.4.6), encoded by NME7 or NME6 or (NME1 and NME2) or NME3 or NME7 or (NME2 and NME1).
- ATP + DUDP <-> ADP + DUTP in the cytosol. Nucleoside-diphosphate kinase (ATP:dUDP) (EC 2.7.4.6), encoded by NME7 or NME6 or (NME1 and NME2) or NME3 or NME7 or (NME2 and NME1).
- ATP + CMP <-> ADP + CDP in the mitochondria. Cytidylate kinase (CMP),mitochondrial (EC 2.7.4.14, 2.7.4.25), no gene assigned.
- ATP + CDP <-> ADP + CTP in the mitochondria. ATP:CDP phosphotransferase, mitochondria (EC 2.7.4.6), encoded by NME4.
- ATP + CMP <-> ADP + CDP in the nucleus. Cytidylate kinase (CMP),nuclear (EC 2.7.4.14, 2.7.4.25), encoded by CMPK1.
- CMP + DGTP <-> CDP + DGDP in the nucleus. Cytidylate kinase (CMP,dGTP),nuclear, encoded by CMPK1.
- CTP + DCMP <-> CDP + DCDP in the nucleus. Cytidylate kinase (dCMP,CTP),nuclear, encoded by CMPK1.
- CMP + GTP <-> CDP + GDP in the nucleus. Cytidylate kinase (CMP),nuclear, encoded by CMPK1.
- CMP + CTP <-> 2 CDP in the nucleus. Cytidylate kinase (CMP,CTP),nuclear, encoded by CMPK1.
- CMP + UTP <-> CDP + UDP in the nucleus. Cytidylate kinase (CMP,UTP),nuclear, encoded by CMPK1.
- CMP + DATP <-> CDP + DADP in the nucleus. Cytidylate kinase (CMP,dATP),nuclear, encoded by CMPK1.
- CMP + DCTP <-> CDP + DCDP in the nucleus. Cytidylate kinase (CMP,dCTP),nuclear, encoded by CMPK1.
- ATP + CDP <-> ADP + CTP in the nucleus. Nucleoside-diphosphate kinase (ATP:CDP),nuclear (EC 2.7.4.6), encoded by (NME2 and NME1) or (NME1 and NME2).
- CTP + UMP <-> CDP + UDP in the nucleus. UMP kinase (CTP),nuclear, encoded by CMPK1.
- DCMP + DGTP <-> DCDP + DGDP in the nucleus. Cytidylate kinase (dCMP,dGTP),nuclear, encoded by CMPK1.
- DCMP + DCTP <-> 2 DCDP in the nucleus. Cytidylate kinase (dCMP,dCTP),nuclear, encoded by CMPK1.
- DATP + DCMP <-> DADP + DCDP in the nucleus. Cytidylate kinase (dCMP,dATP),nuclear, encoded by CMPK1.
- ATP + DADP <-> ADP + DATP in the nucleus. Nucleoside-diphosphate kinase (ATP:dADP), nuclear (EC 2.7.4.6), encoded by (NME2 and NME1) or (NME1 and NME2).
- DATP + UMP <-> DADP + UDP in the nucleus. UMP kinase (dATP),nuclear, encoded by CMPK1.
- DCMP + UTP <-> DCDP + UDP in the nucleus. Cytidylate kinase (dCMP,CTP),nuclear, encoded by CMPK1.
- ATP + DCMP <-> ADP + DCDP in the nucleus. Cytidylate kinase (dCMP),nuclear (EC 2.7.4.13, 2.7.4.14, 2.7.4.25), encoded by CMPK1.
- DCMP + GTP <-> DCDP + GDP in the nucleus. Cytidylate kinase (dCMP,GTP),nuclear, encoded by CMPK1.
- ATP + DCDP <-> ADP + DCTP in the nucleus. Nucleoside-diphosphate kinase (ATP:dCDP), nuclear (EC 2.7.4.6), encoded by (NME2 and NME1) or (NME1 and NME2).
- DCTP + UMP <-> DCDP + UDP in the nucleus. UMP kinase (dCTP),nuclear, encoded by CMPK1.
- ATP + DGDP <-> ADP + DGTP in the nucleus. Nucleoside-diphosphate kinase (ATP:dGDP), nuclear (EC 2.7.4.6), encoded by (NME2 and NME1) or (NME1 and NME2).
- DGTP + UMP <-> DGDP + UDP in the nucleus. UMP kinase (dGTP),nuclear, encoded by CMPK1.
- Deoxyadenosine + H2O + H+ -> Deoxyinosine + Ammonium in the extracellular space. Deoxyadenosine deaminase, extracellular (EC 3.5.4.4), encoded by ADA.
- ATP + Deoxycytidine <-> ADP + DCMP + H+ in the mitochondria. Deoxycytidine kinase, mitochondrial (ATP) (EC 2.7.1.145, 2.7.1.213, 2.7.1.74), no gene assigned.
- ATP + Deoxycytidine <-> ADP + DCMP + H+ in the nucleus. Deoxycytidine kinase, nuclear (ATP) (EC 2.7.1.145, 2.7.1.213, 2.7.1.74), encoded by DCK.
- Deoxycytidine + UTP <-> DCMP + H+ + UDP in the nucleus. Deoxycytidine kinase, nuclear (UTP) (EC 2.7.1.74), encoded by DCK.
- Deoxycytidine + H2O + H+ -> Deoxyuridine + Ammonium in the nucleus. Deoxycytidine deaminase, nuclear (EC 3.5.4.5), encoded by AICDA.
- ATP + Deoxyguanosine -> ADP + DGMP + H+ in the mitochondria. Deoxyguanosine kinase (EC 2.7.1.113, 2.7.1.145, 2.7.1.74), encoded by DGUOK or DGUOK or DGUOK or DGUOK or DGUOK.
- DATP + DGMP <-> DADP + DGDP in the mitochondria. Deoxyguanylate kinase (dGMP:dATP) (mitochondrial), no gene assigned.
- ATP + DADP <-> ADP + DATP in the mitochondria. Nucleoside-diphosphate kinase, mitochondria (EC 2.7.4.6), encoded by NME4.
- ATP + DGDP <-> ADP + DGTP in the mitochondria. Nucleoside-diphosphate kinase (ATP:dGDP), mitochondrial (EC 2.7.4.6), encoded by NME4.
- ATP + Deoxyuridine -> ADP + DUMP + H+ in the cytosol. Deoxyuridine kinase (ATP:Deoxyuridine) (EC 2.7.1.145, 2.7.1.21), encoded by TK1 or TK2.
- Deoxyuridine + Phosphate <-> 2-Deoxy-D-ribose 1-phosphate + Uracil in the cytosol. Deoxyuridine phosphorylase (EC 2.4.2.1, 2.4.2.2, 2.4.2.3), encoded by PNP or UPP2.
- ATP + Guanosine -> ADP + GMP + H+ in the mitochondria. Guanosine kinase (mitochondrial) (EC 2.7.1.73), no gene assigned.
- ATP + GMP <-> ADP + GDP in the mitochondria. Guanylate kinase (GMP:ATP), mitochondrial (EC 2.7.4.8), no gene assigned.
- GTP -> 3',5'-Cyclic GMP + Diphosphate in the cytosol. Guanylate cyclase (EC 4.6.1.1, 4.6.1.2), encoded by GUCY2D or NPR1 or NPR2 or (GUCY1A1 and GUCY1B2) or (GUCY1A2 and GUCY1B1) or NPR2 or GUCY2F or GUCY2C or (GUCY1A2 and GUCY1B2) or (GUCY1A1 and GUCY1B1).
- 3',5'-Cyclic GMP + H2O -> GMP + H+ in the cytosol. 3',5'-cyclic-nucleotide phosphodiesterase (EC 3.1.4.17, 3.1.4.35), encoded by PDE5A or PDE9A or PDE9A or PDE9A or PDE1C or PDE9A or PDE9A or PDE9A or PDE9A or PDE1B or PDE1A or (PDE6B and PDE6A and PDE6H) or PDE10A or PDE9A or PDE9A or PDE6C or PDE3A or PDE11A or PDE1A or PDE9A or PDE9A or PDE9A or PDE2A or PDE5A or PDE3B or (PDE6D and PDE6C and PDE6A and PDE6B and PDE6G) or PDE5A or PDE3B or PDE9A or PDE9A or PDE9A or PDE9A or PDE9A.
- ATP + Inosine -> ADP + H+ + IMP in the mitochondria. Insosine kinase, mitochondrial (EC 2.7.1.73), no gene assigned.
- H2O + IDP -> H+ + IMP + Phosphate in the extracellular space. Nucleoside-diphosphatase (IDP), extracellular (EC 3.6.1.5, 3.6.1.6, 3.6.1.64), encoded by CANT1.
- GDP + H2O -> GMP + H+ + Phosphate in the extracellular space. Nucleoside-diphosphatase (GDP), extracellular (EC 3.6.1.42, 3.6.1.5, 3.6.1.6), encoded by CANT1.
- GMP + H2O -> Guanosine + Phosphate in the extracellular space. 5'-nucleotidase (GMP), extracellular (EC 3.1.3.5), encoded by NT5E.
- H2O + UDP -> H+ + Phosphate + UMP in the endoplasmic reticulum. Nucleoside-diphosphatase (UDP), endoplasmic reticulum (EC 3.1.3.2, 3.6.1.5, 3.6.1.6), no gene assigned.
- H2O + UDP -> H+ + Phosphate + UMP in the extracellular space. Nucleoside-diphosphatase (UDP), extracellular (EC 3.1.3.2, 3.6.1.5, 3.6.1.6), encoded by CANT1.
- H2O + UMP -> Phosphate + Uridine in the extracellular space. 5'-nucleotidase (UMP), extracellular (EC 3.1.3.5), encoded by NT5E.
- H2O + UDP -> H+ + Phosphate + UMP in the golgi apparatus. Nucleoside-diphosphatase (UDP), Golgi apparatus (EC 3.1.3.2, 3.6.1.5, 3.6.1.6), encoded by ENTPD4.
- H2O + UTP -> H+ + Phosphate + UDP in the extracellular space. Nucleoside-diphosphatase (UTP), extracellular (EC 3.1.3.2, 3.6.1.15, 3.6.1.39), encoded by CANT1.
- ATP + GDP <-> ADP + GTP in the cytosol. Nucleoside-diphosphate kinase (ATP:GDP) (EC 2.7.4.6), encoded by (NME1 and NME2) or (NME2 and NME1) or NME3 or NME6 or NME7 or NME7.
- ATP + DIDP <-> ADP + DITP in the cytosol. Nucleoside-diphosphate kinase (ATP dIDP) (EC 2.7.4.6), encoded by NME7 or NME6 or (NME1 and NME2) or NME3 or NME7 or (NME2 and NME1).
- DITP + H2O -> DIMP + H+ + Diphosphate in the cytosol. Nucleoside triphosphate pyrophosphorylase (ditp) (EC 3.6.1.-, 3.6.1.66), encoded by ITPA or ITPA.
- DIMP + H2O -> Deoxyinosine + Phosphate in the cytosol. 5'-nucleotidase (dIMP), encoded by NT5C.
- ATP + DIDP <-> ADP + DITP in the mitochondria. Nucleoside-diphosphate kinase (ATP:dIDP), mitochondrial (EC 2.7.4.6), encoded by NME4.
- ATP + DIDP <-> ADP + DITP in the nucleus. Nucleoside-diphosphate kinase (ATP:dIDP), nuclear (EC 2.7.4.6), encoded by (NME2 and NME1) or (NME1 and NME2).
- ATP + GDP <-> ADP + GTP in the mitochondria. Nucleoside-diphosphate kinase (ATP:GDP), mitochondrial (EC 2.7.4.6), encoded by NME4.
- ATP + GDP <-> ADP + GTP in the nucleus. Nucleoside-diphosphate kinase (ATP:GDP), nuclear (EC 2.7.4.6), encoded by (NME2 and NME1) or (NME1 and NME2).
- ATP + UDP <-> ADP + UTP in the cytosol. Nucleoside-diphosphate kinase (ATP:UDP) (EC 2.7.4.6), encoded by (NME1 and NME2) or (NME2 and NME1) or NME3 or NME7 or NME6 or NME7.
- ATP + Ammonium + UTP -> ADP + CTP + 2 H+ + Phosphate in the cytosol. CTP synthase  NH3 (EC 6.3.4.2), encoded by CTPS1.
- UMP + UTP <-> 2 UDP in the cytosol. UMP kinase (UTP), encoded by CMPK1.
- ATP + UDP <-> ADP + UTP in the mitochondria. ATP:UDP phosphotransferase, mitochondria (EC 2.7.4.6), encoded by NME4.
- ATP + UDP <-> ADP + UTP in the nucleus. Nucleoside-diphosphate kinase (ATP:UDP), nuclear (EC 2.7.4.6), encoded by (NME2 and NME1) or (NME1 and NME2).
- UMP + UTP <-> 2 UDP in the nucleus. UMP kinase (UTP),nuclear, encoded by CMPK1.
- ATP + DTDP <-> ADP + DTTP in the mitochondria. ATP:dTDP phosphotransferase, mitochondria (EC 2.7.4.6), encoded by NME4.
- ATP + DTDP <-> ADP + DTTP in the nucleus. Nucleoside-diphosphate kinase (ATP:dTDP), nuclear (EC 2.7.4.6), encoded by (NME2 and NME1) or (NME1 and NME2).
- ATP + DUDP <-> ADP + DUTP in the nucleus. Nucleoside-diphosphate kinase (ATP:dUDP), nuclear (EC 2.7.4.6), encoded by (NME2 and NME1) or (NME1 and NME2).
- DUTP + H2O -> DUMP + H+ + Diphosphate in the nucleus. DUTP diphosphatase, nuclear (EC 3.6.1.-, 3.6.1.23, 3.6.1.9), encoded by DUT.
- ATP + DCDP <-> ADP + DCTP in the mitochondria. ATP:dCDP phosphotransferase, mitochondria (EC 2.7.4.6), encoded by NME4.
- ATP + IDP <-> ADP + ITP in the cytosol. Nucleoside diphosphate kinase  ATPIDP (EC 2.7.4.6), encoded by NME7 or NME6 or (NME1 and NME2) or NME3 or NME7 or (NME2 and NME1).
- H2O + ITP -> H+ + IMP + Diphosphate in the cytosol. Nucleoside triphosphate pyrophosphorylase (itp) (EC 3.6.1.-, 3.6.1.8, 3.6.1.9), encoded by ITPA or ITPA.
- ATP + IDP <-> ADP + ITP in the mitochondria. ATP:IDP phosphotransferase, mitochondria (EC 2.7.4.6), encoded by NME4.
- ATP + IDP <-> ADP + ITP in the nucleus. Nucleoside-diphosphate kinase (ATP:IDP), nuclear (EC 2.7.4.6), encoded by (NME2 and NME1) or (NME1 and NME2).
- H2O + UMP -> Phosphate + Uridine in the mitochondria. 5'-nucleotidase (UMP), mitochondrial (EC 3.1.3.5), encoded by NT5M.
- CMP + H2O -> Cytidine + Phosphate in the extracellular space. 5'-nucleotidase (CMP), extracellular (EC 3.1.3.5, 3.1.3.91), encoded by NT5E.
- AMP + H2O -> Adenosine + Phosphate in the cytosol. 5'-nucleotidase (AMP) (EC 3.1.3.5), encoded by NT5C1B or NT5C2 or NT5C1B.
- Adenosine + ATP -> ADP + AMP + H+ in the cytosol. Adenosine kinase (EC 2.7.1.20, 2.7.1.74), encoded by ADK or ADK.
- AMP + H2O -> Adenosine + Phosphate in the extracellular space. 5'-nucleotidase (AMP), extracellular (EC 3.1.3.5), encoded by NT5E.
- Adenosine + H2O + H+ -> Inosine + Ammonium in the extracellular space. Adenosine deaminase, extracellular (EC 3.5.4.4), encoded by ADA.
- DGMP + H2O -> Deoxyguanosine + Phosphate in the cytosol. 5'-nucleotidase (dGMP) (EC 3.1.3.5, 3.1.3.89), encoded by NT5C2 or NT5C.
- GTP + H2O -> GDP + H+ + Phosphate in the extracellular space. Nucleoside-triphosphatase (GTP) (EC 3.6.1.15, 3.6.1.5, 3.6.5.1), encoded by CANT1.
- H2O + XTP -> H+ + Diphosphate + Xanthosine 5'-phosphate in the cytosol. Nucleoside triphosphate pyrophosphorylase (xtp) (EC 3.6.1.-, 3.6.1.66), encoded by ITPA or ITPA.
- CAMP + H2O -> AMP + H+ in the golgi apparatus. 3',5'-cyclic-nucleotide phosphodiesterase,Golgi (EC 3.1.4.17, 3.1.4.53), encoded by PDE10A.
- 3',5'-Cyclic GMP + H2O -> GMP + H+ in the golgi apparatus. 3',5'-cyclic-nucleotide phosphodiesterase, Golgi (EC 3.1.4.17, 3.1.4.35), encoded by PDE10A.
- 3',5'-Cyclic GMP + H2O -> GMP + H+ in the nucleus. Guanosine 3',5'-cyclic phosphate 5'-nucleotidohydrolase, nucleus (EC 3.1.4.17, 3.1.4.35), encoded by PDE9A.
- ATP + H+ + Sulfate -> Adenosine 5'-phosphosulfate + Diphosphate in the cytosol. Sulfate adenylyltransferase (EC 2.7.7.4), encoded by PAPSS2 or PAPSS1.
- Adenosine 5'-phosphosulfate + ATP -> ADP + H+ + 3'-Phosphoadenylyl sulfate in the cytosol. Adenylyl-sulfate kinase (EC 2.7.1.25), encoded by PAPSS2 or PAPSS1.
- H2O + 3'-Phosphoadenylyl sulfate -> Adenosine 5'-phosphosulfate + Phosphate in the cytosol. 3'-Phospho-5'-adenylyl sulfate 3'-phosphohydrolase (EC 3.1.3.7), encoded by BPNT1.
- ATP + Thymidine -> ADP + DTMP + H+ in the cytosol. Thymidine kinase (ATP:thymidine) (EC 2.7.1.145, 2.7.1.21), encoded by TK2 or TK1.
- H+ + NADPH + Oxidized thioredoxin -> NADP+ + Reduced thioredoxin in the mitochondria. Thioredoxin reductase  NADPH (EC 1.6.4.5, 1.8.1.9), encoded by TXNRD2 or TXNRD3 or TXNRD2 or TXNRD2.
- ATP + UMP <-> ADP + UDP in the cytosol. UMP kinase (EC 2.7.4.14, 2.7.4.22, 2.7.4.4), encoded by CMPK1.
- GTP + UMP <-> GDP + UDP in the cytosol. UMP kinase (GTP), encoded by CMPK1.
- GTP + UMP <-> GDP + UDP in the nucleus. UMP kinase (GTP),nuclear, encoded by CMPK1.
- ATP + UMP <-> ADP + UDP in the mitochondria. UMP kinase (mitochondrial, ATP) (EC 2.7.4.14, 2.7.4.22, 2.7.4.4), no gene assigned.
- ATP + UMP <-> ADP + UDP in the nucleus. UMP kinase  nuclear (EC 2.7.4.14, 2.7.4.22, 2.7.4.4), encoded by CMPK1.
- Deoxyadenosine + H2O + H+ -> Deoxyinosine + Ammonium in the cytosol. Deoxyadenosine deaminase (EC 3.5.4.4), encoded by ADA.
- ATP + Deoxyadenosine -> ADP + DAMP + H+ in the cytosol. Deoxyadenosine kinase (EC 2.7.1.145, 2.7.1.74, 2.7.1.76), no gene assigned.
- DAMP + H2O -> Deoxyadenosine + Phosphate in the cytosol. 5'-nucleotidase (dAMP) (EC 3.1.3.5, 3.1.3.89), encoded by NT5C2.
- ATP + Deoxyuridine -> ADP + DUMP + H+ in the mitochondria. Deoxyuridine kinase (ATP:Deoxyuridine), mitochondrial (EC 2.7.1.145, 2.7.1.21), encoded by TK2.
- DUMP + H2O -> Deoxyuridine + Phosphate in the mitochondria. 5'-nucleotidase (dUMP),mitochondrial (EC 3.1.3.5, 3.1.3.89), encoded by NT5M.
- ATP + DUMP <-> ADP + DUDP in the mitochondria. Uridylate kinase (dUMP), mitochondrial (EC 2.7.4.13, 2.7.4.4, 2.7.4.9), no gene assigned.
- ATP + DUDP <-> ADP + DUTP in the mitochondria. ATP:dUDP phosphotransferase, mitochondria (EC 2.7.4.6), encoded by NME4.
- DUTP + H2O -> DUMP + H+ + Diphosphate in the mitochondria. DUTP diphosphatase (EC 3.6.1.-, 3.6.1.23, 3.6.1.9), encoded by DUT.
- DTMP + H2O -> Phosphate + Thymidine in the mitochondria. 5'-nucleotidase (dTMP), mitochondrial (EC 3.1.3.35, 3.1.3.5, 3.1.3.89), encoded by NT5M.
- ATP + Thymidine -> ADP + DTMP + H+ in the mitochondria. Thymidine kinase (ATP:thymidine) (EC 2.7.1.145, 2.7.1.21), encoded by TK2.